One subsystem of AGORA 1.03 Campylobacter hominis ATCC BAA-381, a genome-scale metabolic model of Campylobacter hominis ATCC BAA-381: 18 reactions and 4 genes.

- L-alanyl-L-aspartate + H2O <-> L-alanine + L-aspartate(1-) in the cytosol. Hydrolysis of L-alanyl-L-aspartate, encoded by 6666666.58932.peg.1203 or 6666666.58932.peg.805 or 6666666.58932.peg.105 or 6666666.58932.peg.1040.
- L-alanyl-L-glutamine + H2O <-> L-alanine + L-glutamine in the cytosol. Hydrolysis of L-alanyl-L-glutamine, encoded by 6666666.58932.peg.1203 or 6666666.58932.peg.805 or 6666666.58932.peg.105 or 6666666.58932.peg.1040.
- L-alanyl-L-glutamate + H2O <-> L-alanine + L-glutamate(1-) in the cytosol. Hydrolysis of L-alanyl-L-glutamate, encoded by 6666666.58932.peg.1203 or 6666666.58932.peg.805 or 6666666.58932.peg.105 or 6666666.58932.peg.1040.
- L-alanylglycine + H2O <-> L-alanine + Glycine in the cytosol. Hydrolysis of L-alanylglycine, encoded by 6666666.58932.peg.1203 or 6666666.58932.peg.805 or 6666666.58932.peg.105 or 6666666.58932.peg.1040.
- L-alanyl-L-histidine + H2O <-> L-alanine + L-histidine in the cytosol. Hydrolysis of L-alanyl-L-histidine, encoded by 6666666.58932.peg.1203 or 6666666.58932.peg.805 or 6666666.58932.peg.105 or 6666666.58932.peg.1040.
- L-alanyl-L-leucine + H2O <-> L-alanine + L-leucine in the cytosol. Hydrolysis of L-alanyl-L-leucine, encoded by 6666666.58932.peg.1203 or 6666666.58932.peg.805 or 6666666.58932.peg.105 or 6666666.58932.peg.1040.
- L-alanyl-L-threonine + H2O <-> L-alanine + L-threonine in the cytosol. Hydrolysis of L-alanyl-L-threonine, encoded by 6666666.58932.peg.1203 or 6666666.58932.peg.805 or 6666666.58932.peg.105 or 6666666.58932.peg.1040.
- H2O + L-methionyl-L-alanine <-> L-alanine + L-methionine in the cytosol. Hydrolysis of L-methionyl-L-alanine, encoded by 6666666.58932.peg.1203 or 6666666.58932.peg.105 or 6666666.58932.peg.1040 or 6666666.58932.peg.805.
- Glycyl-L-methionine + H2O <-> Glycine + L-methionine in the cytosol. Hydrolysis of Glycyl-L-methionine, encoded by 6666666.58932.peg.1203 or 6666666.58932.peg.805 or 6666666.58932.peg.105 or 6666666.58932.peg.1040.
- Glycyl-L-asparagine + H2O <-> L-asparagine + Glycine in the cytosol. Hydrolysis of Glycyl-L-asparagine, encoded by 6666666.58932.peg.1203 or 6666666.58932.peg.805 or 6666666.58932.peg.105 or 6666666.58932.peg.1040.
- Glycyl-L-aspartate + H2O <-> L-aspartate(1-) + Glycine in the cytosol. Hydrolysis of Glycyl-L-aspartate, encoded by 6666666.58932.peg.1203 or 6666666.58932.peg.805 or 6666666.58932.peg.105 or 6666666.58932.peg.1040.
- Glycyl-L-glutamine + H2O <-> L-glutamine + Glycine in the cytosol. Hydrolysis of Glycyl-L-glutamine, encoded by 6666666.58932.peg.1203 or 6666666.58932.peg.805 or 6666666.58932.peg.105 or 6666666.58932.peg.1040.
- Glycyl-L-glutamate + H2O <-> L-glutamate(1-) + Glycine in the cytosol. Hydrolysis of Glycyl-L-glutamate, encoded by 6666666.58932.peg.1203 or 6666666.58932.peg.805 or 6666666.58932.peg.105 or 6666666.58932.peg.1040.
- Glycylleucine + H2O <-> Glycine + L-leucine in the cytosol. Hydrolysis of Glycylleucine (EC 3.4.11.2), encoded by 6666666.58932.peg.1203 or 6666666.58932.peg.805 or 6666666.58932.peg.105 or 6666666.58932.peg.1040.
- Glycylphenylalanine + H2O <-> Glycine + L-phenylalanine in the cytosol. Hydrolysis of Glycylphenylalanine (EC 3.4.11.2, 3.4.13), encoded by 6666666.58932.peg.1203 or 6666666.58932.peg.805 or 6666666.58932.peg.105 or 6666666.58932.peg.1040.
- Glycylproline + H2O <-> Glycine + L-proline in the cytosol. Hydrolysis of Prolylglycine (EC 3.4.13.18), encoded by 6666666.58932.peg.1203 or 6666666.58932.peg.805 or 6666666.58932.peg.105 or 6666666.58932.peg.1040.
- Glycyl-L-tyrosine + H2O <-> Glycine + L-tyrosine in the cytosol. Hydrolysis of Glycyl-L-tyrosine, encoded by 6666666.58932.peg.1203 or 6666666.58932.peg.805 or 6666666.58932.peg.105 or 6666666.58932.peg.1040.
- Gly-Cys + H2O -> L-cysteine + Glycine in the cytosol. Gly-Cys aminopeptidase, encoded by 6666666.58932.peg.1203 or 6666666.58932.peg.805 or 6666666.58932.peg.105 or 6666666.58932.peg.1040.

Subsystem: Peptide metabolism